Glycine, serine and threonine metabolism in Homo sapiens
Subsystem of model_modified (SysBioChalmers/EnzymeConstrained_humanModels), a genome-scale metabolic model of Homo sapiens. It holds 47 reactions and 36 genes.

1. HMR_0457, EC 2.7.1.31
   ATP + glycerate -> 3-phospho-D-glycerate + ADP  (cytosol)
   Genes: GLYCTK

2. HMR_3839, EC 1.1.1.95
   3-phospho-D-glycerate + NAD+ <-> 3-phosphonooxypyruvate + H+ + NADH  (cytosol)
   Genes: PHGDH or UBAC2

3. HMR_3841, EC 2.6.1.52
   3-phosphonooxypyruvate + glutamate <-> 3-phosphoserine + AKG  (cytosol)
   Genes: PSAT1

4. HMR_3843, EC 3.1.3.3
   3-phosphoserine + H2O -> Pi + serine  (cytosol)
   Genes: VPS29 or PSPH

5. HMR_3845, EC 2.1.2.1
   serine + THF <-> 5,10-methylene-THF + glycine + H2O  (cytosol)
   Genes: SHMT1

6. HMR_3901, EC 2.1.1.20
   glycine + SAM -> SAH + sarcosine  (cytosol)
   Genes: GNMT

7. N, N-Dimethylglycine:Electron-Transfer Flavoprotein Oxidoreductase (Demethylating) (HMR_4700), EC 1.5.8.4
   formaldehyde + H+ + NADPH + sarcosine <-> dimethylglycine + H2O + NADP+  (cytosol)
   Genes: PDPR or DMGDH

8. HMR_3883, EC 4.3.1.17, 4.3.1.19
   serine -> NH3 + pyruvate  (cytosol)
   Genes: SDSL or SRR

9. HMR_4198, EC 2.6.1.51
   pyruvate + serine -> alanine + hydroxypyruvate  (cytosol)
   Genes: AGXT

10. HMR_4200, EC 4.3.1.17, 4.3.1.19
   serine -> dehydroalanine + H2O  (cytosol)
   Genes: SDSL or SRR

11. HMR_3974, EC 4.3.1.17, 4.3.1.19
   dehydroalanine + H2O -> NH3 + pyruvate  (cytosol)
   Genes: SDSL or SRR

12. HMR_0460, EC 2.7.1.31
   ATP + glycerate -> 3-phospho-D-glycerate + ADP  (mitochondria)
   Genes: GLYCTK

13. HMR_3752, EC 1.3.8.5
   FADH2 + methacrylyl-CoA <-> FAD + isobutyryl-CoA  (mitochondria)
   Genes: ACADSB

14. HMR_3770, EC 1.3.8.5
   3-methylcrotonyl-CoA + FADH2 <-> FAD + isovaleryl-CoA  (mitochondria)
   Genes: ACADSB

15. HMR_3784, EC 1.3.8.5
   2-methylbutyryl-CoA + FAD <-> FADH2 + tiglyl-CoA  (mitochondria)
   Genes: ACADSB

16. HMR_3847, EC 2.3.1.29
   CoA + L-2-amino-3-oxobutanoic acid <-> acetyl-CoA + glycine  (mitochondria)
   Genes: GCAT

17. HMR_3939, EC 2.3.1.37
   2-amino-3-oxoadipate + CoA <-> glycine + succinyl-CoA  (mitochondria)
   Genes: ALAS1

18. HMR_4742, EC 2.3.1.37
   glycine + succinyl-CoA -> 5-aminolevulinate + CO2 + CoA  (mitochondria)
   Genes: ALAS1

19. HMR_4792, EC 2.1.2.1
   5,10-methylene-THF + glycine + H2O <-> serine + THF  (mitochondria)
   Genes: SHMT2

20. HMR_8434, EC 1.8.1.4, 2.1.2.10
   S-aminomethyldihydrolipoamide + THF -> 5,10-methylene-THF + dihydrolipoamide + NH3  (mitochondria)
   Genes: DLD or GCSH or AMT or GLDC

21. HMR_6409, EC 1.8.1.4, 2.1.2.10
   H+ + lipoamide + NADH <-> dihydrolipoamide + NAD+  (mitochondria)
   Genes: DLD or GCSH or AMT or GLDC

22. HMR_8436, EC 1.8.1.4, 2.1.2.10
   S-aminomethyldihydrolipoylprotein + THF -> 5,10-methylene-THF + dihydrolipoylprotein + NH3  (mitochondria)
   Genes: DLD or GCSH or AMT or GLDC

23. HMR_8437, EC 1.8.1.4, 2.1.2.10
   H+ + lipoylprotein + NADH <-> dihydrolipoylprotein + NAD+  (mitochondria)
   Genes: DLD or GCSH or AMT or GLDC

24. HMR_8433, EC 1.8.1.4, 2.1.2.10
   glycine + lipoamide -> CO2 + S-aminomethyldihydrolipoamide  (mitochondria)
   Genes: DLD or GCSH or AMT or GLDC

25. HMR_8435, EC 1.4.4.2
   glycine + lipoylprotein -> CO2 + S-aminomethyldihydrolipoylprotein  (mitochondria)
   Genes: DLD or GCSH or AMT or GLDC

26. HMR_3849, EC 1.5.3.1, 1.5.99.1
   H2O + O2 + sarcosine -> formaldehyde + glycine + H2O2  (peroxisome)
   Genes: SARDH or PIPOX

27. HMR_3852, EC 1.4.3.21
   aminoacetone + H2O + O2 -> H2O2 + methylglyoxal + NH3  (cytosol)
   Genes: AOC3

28. HMR_3856, EC 1.1.1.79, 1.1.1.81
   H+ + methylglyoxal + NADH -> D-lactaldehyde + NAD+  (cytosol)
   Genes: GRHPR

29. HMR_3860
   L-2-amino-3-oxobutanoic acid -> aminoacetone + CO2  (mitochondria)

30. HMR_4584, EC 2.7.3.2
   ATP + creatine <-> ADP + creatine-phosphate + 2 H+  (cytosol)
   Genes: CKM or CKMT2 or CKB or CKMT1B

31. HMR_4696, EC 1.1.99.1
   choline + NAD+ -> betaine + H+ + NADH  (cytosol)
   Genes: CHDH

32. HMR_4697, EC 1.2.1.8
   betaine + H2O + NAD+ -> betaine + 2 H+ + NADH  (cytosol)
   Genes: ALDH7A1

33. HMR_4699, EC 2.1.1.5
   betaine + homocysteine -> dimethylglycine + methionine  (cytosol)
   Genes: BHMT2 or BHMT

34. HMR_4698, EC 1.2.1.8
   betaine + H2O + NADP+ -> betaine + 2 H+ + NADPH  (cytosol)
   Genes: ALDH7A1

35. HMR_4788, EC 2.6.1.44
   alanine + glyoxalate -> glycine + pyruvate  (mitochondria)
   Genes: AGXT

36. HMR_7702, EC 1.1.1.79, 1.1.1.81
   glyoxalate + H+ + NADPH <-> glycolate + NADP+  (cytosol)
   Genes: GRHPR

37. HMR_8439, EC 1.5.8.4
   dimethylglycine + FAD + H2O -> FADH2 + formaldehyde + sarcosine  (mitochondria)
   Genes: DMGDH

38. HMR_8441, EC 1.1.99.1
   choline + FAD -> betaine + FADH2  (mitochondria)
   Genes: CHDH

39. HMR_8440, EC 1.2.1.8
   betaine + H2O + NAD+ -> betaine + 2 H+ + NADH  (mitochondria)
   Genes: ALDH7A1

40. HMR_9718, EC 2.7.1.39
   ATP + homoserine -> ADP + O-phospho-L-homoserine  (cytosol)

41. HMR_9486, EC 4.2.3.1
   H2O + O-phospho-L-homoserine -> Pi + threonine  (cytosol)
   Genes: THNSL1

42. HMR_4348, EC 4.3.1.19
   threonine -> 2-oxobutyrate + NH3  (cytosol)
   Genes: SDSL

43. HMR_8442, EC 1.2.7.2
   2-oxobutyrate + CoA + NAD+ -> CO2 + H+ + NADH + propanoyl-CoA  (cytosol)

44. HMR_4467, EC 2.6.1.51
   pyruvate + serine -> alanine + hydroxypyruvate  (peroxisome)
   Genes: AGXT

45. HMR_4791, EC 2.6.1.44
   alanine + glyoxalate -> glycine + pyruvate  (peroxisome)
   Genes: AGXT

46. HMR_5392, EC 6.3.2.17
   5 ATP + 5 glutamate + THF -> 5 ADP + 5 Pi + THF-hexaglutamate  (cytosol)
   Genes: FPGS

47. HMR_5393, EC 3.4.19.9
   5 H2O + THF-hexaglutamate -> 5 glutamate + THF  (cytosol)
   Genes: GGH

Genes: GLYCTK, ACADSB, PHGDH, UBAC2, PSAT1, VPS29, PSPH, SHMT1, GCAT, SARDH, PIPOX, AOC3, GRHPR, SDSL, SRR, GNMT, ALAS1, AGXT, CKM, CKMT2, CKB, CKMT1B, CHDH, ALDH7A1, BHMT2, BHMT, PDPR, DMGDH, SHMT2, FPGS, GGH, DLD, GCSH, AMT, GLDC, THNSL1